One subsystem of yl_perox_manipulated (erik40021/Modeling_iGEM), a genome-scale metabolic model of an organism or community that the file does not name: 10 reactions.

1. Chorismate pyruvate lyase, EC 4.1.3.40
   chorismate → 4_Hydroxybenzoate + Pyruvate  (cytoplasm)

2. Hydroxybenzoate octaprenyltransferase
   4_Hydroxybenzoate + all trans Octaprenyl diphosphate 5 repeating units → 3 Hexaprenyl 4 hydroxybenzoate + Diphosphate  (cytoplasm)

3. Octaprenyl hydroxybenzoate decarboxylase
   H + 3 Hexaprenyl 4 hydroxybenzoate → CO2 + 2 Octaprenylphenol 5 repeating units  (cytoplasm)

4. 2 Octaprenylphenol hydroxylase
   0.5 O2 + 2 Octaprenylphenol 5 repeating units → 2 Octaprenyl 6 hydroxyphenol 5 repeating units  (cytoplasm)

5. Hydroxybenzoate octaprenyltransferase mitochondrial, EC 2.5.1.39
   4_Hydroxybenzoate + all trans Octaprenyl diphosphate 5 repeating units → 3 Hexaprenyl 4 hydroxybenzoate + Diphosphate  (mitochondrion)

6. 2 octaprenyl 6 hydroxyphenol methylase nuclear
   2 Octaprenyl 6 hydroxyphenol 5 repeating units + S Adenosyl L methionine → 2 Octaprenyl 6 methoxyphenol 5 repeating units + S Adenosyl L homocysteine + H  (nucleus)

7. 2 octaprenyl 6 methoxyphenol hydroxylase mitochondrial
   2 Octaprenyl 6 methoxyphenol 5 repeating units + 0.5 O2 → 2 Octaprenyl 6 methoxy 1 4 benzoquinol 5 repeating units  (mitochondrion)

8. 2 Octaprenyl 6 methoxy benzoquinol methylase mitochodnrial
   S Adenosyl L methionine + 2 Octaprenyl 6 methoxy 1 4 benzoquinol 5 repeating units → H + S Adenosyl L homocysteine + 2 Octaprenyl3 methyl 6 methoxy 1 4 benzoquinol 5 repeating units  (mitochondrion)

9. 2 Octaprenyl 3 methyl 6 methoxy 1 4 benzoquinol hydroxylase mitochodnrial
   0.5 O2 + 2 Octaprenyl3 methyl 6 methoxy 1 4 benzoquinol 5 repeating units → 2 Octaprenyl 3 methyl 5 hydroxy 6 methoxy 1 4 benzoquinol 5 repeating units  (mitochondrion)

10. 3 Dimethylubiquinonol 3 methyltransferase mitochondrial
   S Adenosyl L methionine + 2 Octaprenyl 3 methyl 5 hydroxy 6 methoxy 1 4 benzoquinol 5 repeating units → H + S Adenosyl L homocysteine + Ubiquinol_6  (mitochondrion)

Subsystem: Quinone Biosynthesis